EMBL GEMs Turicibacter sanguinis 2789STDY5834851: Oxidative Phosphorylation
Organism: Turicibacter sanguinis 2789STDY5834851
5 reactions and 4 genes.
The model file names no subsystems; reactions are grouped by the subsystem or pathway that their identifiers have in BiGG, VMH, KEGG or MetaCyc, so a group may be only a fragment of its pathway.

1. Calcium transport via ABC system (CA2abc), EC 3.6.3.8
   ATP [cytosol] + H2O [cytosol] + Calcium [extracellular space] → ADP [cytosol] + Calcium [cytosol] + H+ [cytosol] + Phosphate [cytosol]
   Genes: WP_055275039.1

2. Dimethyl sulfoxide reductase (Demethylmenaquinol 8) (DMSOR2e)
   2-Demethylmenaquinol 8 [cytosol] + Dimethyl sulfoxide [extracellular space] → 2-Demethylmenaquinone 8 [cytosol] + Dimethyl sulfide [extracellular space] + H2O [extracellular space]

3. Nitrate reductase (Ubiquinol-8) (periplasm) (NO3R1pp)
   2 H+ [cytosol] + Nitrate [cytosol] + Ubiquinol-8 [cytosol] → H2O [cytosol] + Nitrite [cytosol] + Ubiquinone-8 [cytosol] + 2 H+ [periplasm]

4. Succinate dehyrdogenase (SUCD4)
   Flavin adenine dinucleotide reduced + Ubiquinone-8 → Flavin adenine dinucleotide oxidized + Ubiquinol-8  (cytosol)

5. Thioredoxin reductase (NADPH) (TRDR), EC 1.8.1.9
   H+ + Nicotinamide adenine dinucleotide phosphate - reduced + Oxidized thioredoxin → Nicotinamide adenine dinucleotide phosphate + Reduced thioredoxin  (cytosol)
   Genes: WP_055275891.1 or WP_055276010.1 or WP_055277071.1

Genes: WP_055275039.1, WP_055275891.1, WP_055276010.1, WP_055277071.1